Drug metabolism - cytochrome P450 in Lactiplantibacillus plantarum WCFS1
Subsystem of model_Lplantarum_diamond_fast_sampler (BioSystemsUM/merlinv4_paper), a genome-scale metabolic model of Lactiplantibacillus plantarum WCFS1. It holds 5 reactions and 2 genes.

reaction | equation | compartment | EC | gene rule | PMID
R08289__in: Aldoifosfamide <=> Isophosphoramide mustard + Acrolein | Aldoifosfamide <-> Acrolein + Isophosphoramide mustard | inside | - | - | -
R08279__in: Aldophosphamide <=> Phosphoramide mustard + Acrolein | Aldophosphamide <-> Acrolein + Phosphoramide mustard | inside | - | - | -
R08306__in: 2-Phenyl-1,3-propanediol monocarbamate + NAD+ <=> 3-Carbamoyl-2-phenylpropionaldehyde + NADH + H+ | NAD+ + 2-Phenyl-1,3-propanediol monocarbamate <-> H+ + 3-Carbamoyl-2-phenylpropionaldehyde + NADH | inside | 1.1.1.1 | lp_2873 or lp_1665 | -
R08310__in: 4-Hydroxy-5-phenyltetrahydro-1,3-oxazin-2-one + NAD+ <=> 5-Phenyl-1,3-oxazinane-2,4-dione + NADH + H+ | 4-Hydroxy-5-phenyltetrahydro-1,3-oxazin-2-one + NAD+ <-> H+ + 5-Phenyl-1,3-oxazinane-2,4-dione + NADH | inside | 1.1.1.1 | lp_2873 or lp_1665 | -
R08281__in: Aldophosphamide + NADH + H+ <=> Alcophosphamide + NAD+ | H+ + NADH + Aldophosphamide <-> NAD+ + Alcophosphamide | inside | 1.1.1.1 | lp_1665 or lp_2873 | -